Nucleotide Salvage Pathway in Corynebacterium glutamicum ATCC 13032
Subsystem of iCW773_Jens_psilocybin (27410/group-assignment-2021-Group-13-Psilocybin-production-in-Corynebacterium-glutamicum), a genome-scale metabolic model of Corynebacterium glutamicum ATCC 13032. It holds 84 reactions and 34 genes.
The model file names no subsystems; reactions are grouped by the subsystem or pathway that their identifiers have in BiGG, VMH, KEGG or MetaCyc, so a group may be only a fragment of its pathway.

- 3'-UMP + H2O → Phosphate + Uridine in the cytosol. 3'-nucleotidase (UMP) (EC 3.1.3.6), no gene assigned. Closed in the default model.
- 3'-cmp + H2O → Cytidine + Phosphate in the cytosol. 3'-nucleotidase (CMP) (EC 3.1.3.6), no gene assigned. Closed in the default model.
- Cytidine + GTP → CMP + GDP + H+ in the cytosol. cytidine kinase (GTP) (EC 2.7.1.213, 2.7.1.48), no gene assigned.
- 3'-AMP + H2O → Adenosine + Phosphate in the cytosol. 3'-nucleotidase (AMP) (EC 3.1.3.6), encoded by cg0397. Closed in the default model.
- Adenosine + ATP → ADP + AMP + H+ in the cytosol. adenosine kinase (EC 2.7.1.20, 2.7.1.74), encoded by cg0648.
- 3'-GMP + H2O → Guanosine + Phosphate in the cytosol. 3'-nucleotidase (GMP) (EC 3.1.3.6), encoded by cg0397. Closed in the default model.
- ATP + Guanosine → ADP + GMP + H+ in the cytosol. guanosine kinase (EC 2.7.1.73), no gene assigned.
- ATP + GMP ⇌ ADP + GDP in the cytosol. guanylate kinase (GMP:ATP) (EC 2.7.4.8), encoded by cg1810.
- GMP + H2O → Guanosine + Phosphate in the cytosol. 5'-nucleotidase (GMP) (EC 3.1.3.5), encoded by cg0397.
- AMP + ATP ⇌ 2 ADP in the cytosol. adenylate kinase (EC 2.7.4.3), encoded by cg0648.
- AMP + GTP ⇌ ADP + GDP in the cytosol. adentylate kinase (GTP) (EC 2.7.4.10, 2.7.4.4), encoded by cg0382.
- ATP → cAMP + Diphosphate in the cytosol. adenylate cyclase (EC 4.6.1.1), encoded by cg0375. Closed in the default model.
- ADPribose + H2O → AMP + 2 H+ + alpha_D_Ribose 5-phosphate in the cytosol. ADPribose diphosphatase (EC 3.6.1.13), encoded by cg1607. Closed in the default model.
- AMP + H2O → Adenine + alpha_D_Ribose 5-phosphate in the cytosol. AMP nucleosidase (EC 3.2.2.4), encoded by cg0124.
- Adenine + 5-Phospho-alpha_D_ribose 1_Diphosphate → AMP + Diphosphate in the cytosol. adenine phosphoribosyltransferase (EC 2.4.2.7, 2.4.2.8), encoded by cg1862.
- P1,P5_Bis(5'-adenosyl) pentaphosphate + H2O → ADP + ATP + 2 H+ in the cytosol. Ap5A hydrolase (EC 3.6.1.61), encoded by cg1930. Closed in the default model.
- ATP + H2O + H+ ⇌ ITP + Ammonium in the cytosol. ATP amine hydrolysis (spontaneous) (EC 3.5.4.17, 3.5.4.18), no gene assigned.
- H2O + ITP → H+ + IMP + Diphosphate in the cytosol. Nucleoside triphosphate pyrophosphorylase (itp) (EC 3.6.1.-, 3.6.1.8, 3.6.1.9), encoded by cg2751.
- H2O + IMP ⇌ Inosine + Phosphate in the cytosol. 5'-nucleotidase (IMP) (EC 3.1.3.5, 3.1.3.99), encoded by cg0397.
- H2O + Inosine → Hypoxanthine + D_Ribose in the cytosol. Inosine hydrolase (EC 3.2.2.1, 3.2.2.2, 3.2.2.8), encoded by cg3137.
- Hypoxanthine + 5-Phospho-alpha_D_ribose 1_Diphosphate → IMP + Diphosphate in the cytosol. hypoxanthine phosphoribosyltransferase (Hypoxanthine) (EC 2.4.2.8), encoded by cg2986 or cg1659.
- H2O + ITP → H+ + IDP + Phosphate in the cytosol. nucleoside-triphosphatase (ITP) (EC 3.6.1, 3.6.1.5), no gene assigned.
- ADP + IDP → AMP + ITP in the cytosol. adentylate kinase (ITP), encoded by cg0382.
- ATP + CMP ⇌ ADP + CDP in the cytosol. cytidylate kinase (CMP) (EC 2.7.4.14, 2.7.4.25), encoded by cg1616.
- ATP + CDP ⇌ ADP + CTP in the cytosol. nucleoside_Diphosphate kinase (ATP:CDP) (EC 2.7.4.6), encoded by cg2603.
- CTP + H2O → CMP + H+ + Diphosphate in the cytosol. Nucleoside triphosphate pyrophosphorylase (ctp) (EC 3.6.1.65, 3.6.1.8, 3.6.1.9), encoded by cg2751.
- CTP + flavodoxin (reduced) - obsolete → dCTP + flavodoxin (oxidized) - obsolete + H2O in the cytosol. ribonucleoside-triphosphate reductase (CTP) (flavodoxin), encoded by cg0253. Closed in the default model.
- dCTP + H2O + H+ → dUTP + Ammonium in the cytosol. dCTP deaminase (EC 3.5.4.13), encoded by cg3155 or cg0281.
- dUTP + H2O → dUMP + H+ + Diphosphate in the cytosol. dUTP diphosphatase (EC 3.6.1.-, 3.6.1.23, 3.6.1.9), encoded by cg2086.
- dUMP + H2O → Deoxyuridine + Phosphate in the cytosol. 5'-nucleotidase (dUMP) (EC 3.1.3.5, 3.1.3.89), encoded by cg0397.
- ATP + Deoxyuridine → ADP + dUMP + H+ in the cytosol. deoxyuridine kinase (ATP:Deoxyuridine) (EC 2.7.1.145, 2.7.1.21), no gene assigned.
- dUMP + 5,10_Methylenetetrahydrofolate → 7,8_Dihydrofolate + dTMP in the cytosol. thymidylate synthase (EC 2.1.1.45), encoded by cg0966.
- ATP + dTMP → ADP + dTDP in the cytosol. dTMP kinase (EC 2.7.4.12, 2.7.4.13, 2.7.4.9), encoded by cg0861.
- ATP + dTDP → ADP + dTTP in the cytosol. nucleoside_Diphosphate kinase (ATP:dTDP) (EC 2.7.4.6), encoded by cg2603.
- dTTP + H2O → dTMP + H+ + Diphosphate in the cytosol. Nucleoside triphosphate pyrophosphorylase (dttp) (EC 3.6.1.19, 3.6.1.9), encoded by cg2751.
- dTMP + H2O → Phosphate + Thymidine in the cytosol. 5'-nucleotidase (dTMP) (EC 3.1.3.35, 3.1.3.5, 3.1.3.89), encoded by cg0397.
- ATP + dUMP ⇌ ADP + dUDP in the cytosol. uridylate kinase (dUMP) (EC 2.7.4.13, 2.7.4.4, 2.7.4.9), encoded by cg0861.
- ATP + dUDP ⇌ ADP + dUTP in the cytosol. nucleoside_Diphosphate kinase (ATP:dUDP) (EC 2.7.4.6), encoded by cg2603.
- dCTP + H2O → dCMP + H+ + Diphosphate in the cytosol. Nucleoside triphosphate pyrophosphorylase (dctp) (EC 3.6.1.12, 3.6.1.65, 3.6.1.9), encoded by cg2751.
- ATP + dCMP ⇌ ADP + dCDP in the cytosol. cytidylate kinase (dCMP) (EC 2.7.4.13, 2.7.4.14, 2.7.4.25), encoded by cg1616.
- ATP + dCDP → ADP + dCTP in the cytosol. nucleoside_Diphosphate kinase (ATP:dCDP) (EC 2.7.4.6), encoded by cg2603.
- dCMP + H2O → Deoxycytidine + Phosphate in the cytosol. 5'-nucleotidase (dCMP) (EC 3.1.3.5, 3.1.3.89), encoded by cg0397.
- CTP + H2O → CDP + H+ + Phosphate in the cytosol. nucleoside-triphosphatase (CTP) (EC 3.6.1.15, 3.6.1.5), no gene assigned.
- CDP + Reduced thioredoxin → dCDP + H2O + Oxidized thioredoxin in the cytosol. ribonucleoside_Diphosphate reductase (CDP) (EC 1.17.4.1), encoded by cg2781 and cg2786.
- GDP + Reduced thioredoxin ⇌ dGDP + H2O + Oxidized thioredoxin in the cytosol. ribonucleoside_Diphosphate reductase (GDP) (EC 1.17.4.1), encoded by cg2781 and cg2786.
- ATP + dGMP ⇌ ADP + dGDP in the cytosol. deoxyguanylate kinase (dGMP:ATP) (EC 2.7.4.12, 2.7.4.13, 2.7.4.8), encoded by cg1810.
- ATP + dGDP ⇌ ADP + dGTP in the cytosol. nucleoside_Diphosphate kinase (ATP:dGDP) (EC 2.7.4.6), encoded by cg2603.
- dGTP + H2O → dGMP + H+ + Diphosphate in the cytosol. Nucleoside triphosphate pyrophosphorylase (dgtp) (EC 3.6.1.-, 3.6.1.19, 3.6.1.9), encoded by cg2751.
- dGMP + H2O → Deoxyguanosine + Phosphate in the cytosol. 5'-nucleotidase (dGMP) (EC 3.1.3.5, 3.1.3.89), encoded by cg0397.
- dGTP + H2O → Deoxyguanosine + Inorganic triphosphate in the cytosol. Nucleoside triphosphate tripolyhydrolase (EC 3.1.5.1), encoded by cg2494.
- CDP + glutaredoxin (reduced) → dCDP + glutaredoxin (oxidized) + H2O in the cytosol. ribonucleoside_Diphosphate reductase (CDP) (glutaredoxin), encoded by cg2786. Closed in the default model.
- P1,P4_Bis(5'-guanosyl) tetraphosphate + H2O → 2 GDP + 2 H+ in the cytosol. Gp4G hydrolase, encoded by cg1139 or cg1140. Closed in the default model.
- GTP + H2O + H+ → Ammonium + XTP in the cytosol. GTP amine hydrolysis (spontaneous), no gene assigned.
- H2O + XTP → H+ + Diphosphate + Xanthosine 5'-phosphate in the cytosol. Nucleoside triphosphate pyrophosphorylase (xtp) (EC 3.6.1.-, 3.6.1.66), encoded by cg2751.
- H2O + Xanthosine 5'-phosphate → Phosphate + Xanthosine in the cytosol. 5'-nucleotidase (XMP) (EC 3.1.3.5), encoded by cg0397.
- H2O + Xanthosine → D_Ribose + Xanthine in the cytosol. Xanthosine hydrolase (EC 3.2.2.1), encoded by cg1577 or cg1332 or cg3093.
- H2O + XTP → H+ + Phosphate + XDP in the cytosol. nucleoside-triphosphatase (XTP) (EC 3.6.1), no gene assigned. Closed in the default model.
- Guanine + 5-Phospho-alpha_D_ribose 1_Diphosphate → GMP + Diphosphate in the cytosol. guanine phosphoribosyltransferase (EC 2.4.2.22, 2.4.2.7, 2.4.2.8), encoded by cg2985.
- ATP + GDP ⇌ ADP + GTP in the cytosol. nucleoside_Diphosphate kinase (ATP:GDP) (EC 2.7.4.6), encoded by cg2603.
- ATP + UDP → ADP + UTP in the cytosol. nucleoside_Diphosphate kinase (ATP:UDP) (EC 2.7.4.6), encoded by cg2603.
- flavodoxin (reduced) - obsolete + UTP → dUTP + flavodoxin (oxidized) - obsolete + H2O in the cytosol. ribonucleoside-triphosphate reductase (UTP) (flavodoxin), encoded by cg0253. Closed in the default model.
- H2O + UTP → H+ + Diphosphate + UMP in the cytosol. Nucleoside triphosphate pyrophosphorylase (utp) (EC 3.6.1.8, 3.6.1.9), encoded by cg2751.
- H2O + UMP → Phosphate + Uridine in the cytosol. 5'-nucleotidase (UMP) (EC 3.1.3.5), encoded by cg0397.
- ATP + UMP → ADP + UDP in the cytosol. UMP kinase (EC 2.7.4.14, 2.7.4.22, 2.7.4.4), encoded by cg2218.
- ATP + H+ + Nicotinate D_ribonucleotide → Deamino-NAD+ + Diphosphate in the cytosol. nicotinate-nucleotide adenylyltransferase (EC 2.7.7.1, 2.7.7.18), encoded by cg2584.
- CMP + H2O → Cytidine + Phosphate in the cytosol. 5'-nucleotidase (CMP) (EC 3.1.3.5, 3.1.3.91), encoded by cg0397.
- AMP + H2O → Adenosine + Phosphate in the cytosol. 5'-nucleotidase (AMP) (EC 3.1.3.5), encoded by cg0397.
- dITP + H2O → dIMP + H+ + Diphosphate in the cytosol. Nucleoside triphosphate pyrophosphorylase (ditp) (EC 3.6.1.-, 3.6.1.66), encoded by cg2751. Closed in the default model.
- dIMP + H2O → Deoxyinosine + Phosphate in the cytosol. 5'-nucleotidase (dIMP), encoded by cg0397. Closed in the default model.
- GTP + H2O → Guanosine + Inorganic triphosphate in the cytosol. Nucleoside triphosphate tripolyhydrolase, encoded by cg2494.
- ADP + Reduced thioredoxin → dADP + H2O + Oxidized thioredoxin in the cytosol. ribonucleoside_Diphosphate reductase (ADP) (EC 1.17.4.1), encoded by cg2781 and cg2786.
- ATP + dADP → ADP + dATP in the cytosol. nucleoside_Diphosphate kinase (ATP:dADP) (EC 2.7.4.6), encoded by cg2603.
- dATP + H2O → dAMP + H+ + Diphosphate in the cytosol. Nucleoside triphosphate pyrophosphorylase (datp) (EC 3.6.1.19, 3.6.1.9), encoded by cg2751.
- dAMP + H2O → Deoxyadenosine + Phosphate in the cytosol. 5'-nucleotidase (dAMP) (EC 3.1.3.5, 3.1.3.89), encoded by cg0397.
- ADP + glutaredoxin (reduced) → dADP + glutaredoxin (oxidized) + H2O in the cytosol. ribonucleoside_Diphosphate reductase (ADP) (glutaredoxin), encoded by cg2786. Closed in the default model.
- GDP + glutaredoxin (reduced) → dGDP + glutaredoxin (oxidized) + H2O in the cytosol. ribonucleoside_Diphosphate reductase (GDP) (glutaredoxin), encoded by cg2786. Closed in the default model.
- Reduced thioredoxin + UDP → dUDP + H2O + Oxidized thioredoxin in the cytosol. ribonucleoside_Diphosphate reductase (UDP) (EC 1.17.4.1), encoded by cg2781 and cg2786.
- glutaredoxin (reduced) + UDP → dUDP + glutaredoxin (oxidized) + H2O in the cytosol. ribonucleoside_Diphosphate reductase (UDP) (glutaredoxin), encoded by cg2786. Closed in the default model.
- flavodoxin (reduced) - obsolete + GTP → dGTP + flavodoxin (oxidized) - obsolete + H2O in the cytosol. ribonucleoside-triphosphate reductase (GTP) (flavodoxin), encoded by cg0253. Closed in the default model.
- 5-Phospho-alpha_D_ribose 1_Diphosphate + Uracil → Diphosphate + UMP in the cytosol. uracil phosphoribosyltransferase (EC 2.4.2.9), encoded by cg0786 or cg1817. Closed in the default model.
- dITP + H2O → dIDP + H+ + Phosphate in the cytosol. nucleoside-triphosphatase (dITP), no gene assigned. Closed in the default model.
- GTP + H2O → GDP + H+ + Phosphate in the cytosol. nucleoside-triphosphatase (GTP) (EC 3.6.1.15, 3.6.1.5, 3.6.5.1), no gene assigned.
- GTP + H2O → GMP + H+ + Diphosphate in the cytosol. Nucleoside triphosphate pyrophosphorylase (gtp) (EC 3.6.1.-, 3.6.1.8, 3.6.1.9), encoded by cg2751.
- ATP + H2O → AMP + H+ + Diphosphate in the cytosol. Nucleoside triphosphate pyrophosphorylase (atp) (EC 3.6.1.8, 3.6.1.9), encoded by cg2751.

Genes: cg0397, cg0648, cg0382, cg0375, cg1607, cg1862, cg0124, cg1930, cg1616, cg3155, cg0281, cg1810, cg0861, cg2086, cg1139, cg1140, cg2985, cg2986, cg1659, cg3137, cg2603, cg2584, cg2751, cg2494, cg2781, cg2786, cg0253, cg0966, cg2218, cg0786, cg1817, cg1577, cg1332, cg3093